Published model iMM1415: Nitrogen metabolism
Organism: Mus musculus
1 reaction and 9 genes.
The model file names no subsystems; reactions are grouped by the subsystem or pathway that their identifiers have in BiGG, VMH, KEGG or MetaCyc, so a group may be only a fragment of its pathway.

1. Carboxylic acid dissociation (H2CO3D)
   CO2 + H2O <-> Carbonic acid  (cytosol)
   Genes: Ca3 or Ca12 or Ca13 or Ca4 or Ca7 or Ca14 or Ca7 or Ca12 or Ca1 or Ca9 or Ca2

Genes: Ca3, Ca12, Ca13, Ca4, Ca7, Ca14, Ca1, Ca9, Ca2